Glyoxylate and dicarboxylate metabolism in Peptostreptococcus stomatis DSM 17678
Subsystem of 596315.3 (emmamglass/ProbioticsAndWomensHealth), a genome-scale metabolic model of Peptostreptococcus stomatis DSM 17678. It holds 4 reactions and 4 genes.
The model file names no subsystems; reactions are grouped by the subsystem or pathway that their identifiers have in BiGG, VMH, KEGG or MetaCyc, so a group may be only a fragment of its pathway.
Identifiers like piv:NCTC13079_00078 are KEGG genes, often of other species, which seem to stand in for this genome's matching genes.

- Glycolate + NAD <-> Glyoxalate + NADH + H+ in the cytosol. Glycolate dehydrogenase (NAD) (EC 1.1.1.26, 1.1.1.29, 1.1.99.14), encoded by piv:NCTC13079_00078.
- Glycine + NAD + Tetrahydrofolate <-> 5-10-Methylenetetrahydrofolate + NADH + CO2 + NH3 in the cytosol. Aminomethyltransferase (EC 1.4.4.2, 1.8.1.4, 2.1.2.10), encoded by tit:Thit_0255.
- NAD + Formate -> NADH + CO2 in the cytosol. Nad+ Oxidoreductase (EC 1.17.1.9, 1.2.1.2), encoded by thw:BMG03_04220.
- 2 H2O2 -> 2 H2O + O2 in the cytosol. CAT (EC 1.11.1.21, 1.11.1.6), encoded by rsa:RSal33209_0845.